Phenylalanine, tyrosine and tryptophan biosynthesis in Ehrlichia chaffeensis str. Osceola
Subsystem of 1249654.3 (emmamglass/PATHGENN), a genome-scale metabolic model of Ehrlichia chaffeensis str. Osceola. It holds 3 reactions and 1 gene.
The model file names no subsystems; reactions are grouped by the subsystem or pathway that their identifiers have in BiGG, VMH, KEGG or MetaCyc, so a group may be only a fragment of its pathway.
Gene identifiers with a prefix, such as echs:ECHOSC_0830, appear to be sequence matches in KEGG and can belong to other species.

- Phosphoenolpyruvate + 3-phosphoshikimate → 5-O--1-Carboxyvinyl-3-phosphoshikimate + Phosphate in the cytosol. 3-Phosphoshikimate 1-Carboxyvinyltransferase (EC 2.5.1.19), encoded by echs:ECHOSC_0830.
- H2O + Phosphoenolpyruvate + D-Erythrose4-phosphate → Phosphate + DAHP in the cytosol. 2-Deoxy-D-Arabino-Heptulosonate 7-Phosphate Synthetase, Mitochondrial (EC 2.5.1.54, 4.1.2.15), no gene assigned.
- DAHP → Phosphate + 5-Dehydroquinate in the cytosol. 3-Dehydroquinate-Synthase-Rxn.D (EC 4.2.3.4), no gene assigned.